1580.66 (emmamglass/ProbioticsAndWomensHealth): Steroid hormone biosynthesis
Organism: Levilactobacillus brevis
11 reactions and 4 genes.
The model file names no subsystems; reactions are grouped by the subsystem or pathway that their identifiers have in BiGG, VMH, KEGG or MetaCyc, so a group may be only a fragment of its pathway.
Identifiers like vir:X953_15095 are KEGG genes, often of other species, which seem to stand in for this genome's matching genes.

1. Estrone 3-sulfate sulfohydrolase, EC 3.1.6.1, 3.1.6.2
   Estrone 3-sulfate + H2O => Estrone + Sulfate + H+  (cytosol)
   Genes: vir:X953_15095

2. 17beta,20alpha-hydroxysteroid dehydrogenase, EC 1.1.1.51, 1.1.1.62
   Estradiol + NAD <=> NADH + H+ + Estrone  (cytosol)
   Genes: lzy:LZ3411_0299 or oen:DSM07_06745

3. 17beta,20alpha-hydroxysteroid dehydrogenase, EC 1.1.1.51, 1.1.1.62
   NADP + Estradiol <=> NADPH + H+ + Estrone  (cytosol)
   Genes: lzy:LZ3411_0299 or oen:DSM07_06745

4. Androst-5-ene-3beta,17beta-diol:NADP+ oxidoreductase, EC 1.1.1.51
   Androstenediol + NADP <=> DHA + NADPH + H+  (cytosol)
   Genes: lzy:LZ3411_0299 or oen:DSM07_06745

5. Androst-5-ene-3beta,17beta-diol:NAD+ oxidoreductase, EC 1.1.1.51
   NAD + Androstenediol <=> NADH + H+ + DHA  (cytosol)
   Genes: lzy:LZ3411_0299 or oen:DSM07_06745

6. 3-Alpha (17-Beta)-Hydroxysteroid Dehydrogenase (Nad+), EC 1.1.1.239, 1.1.1.51, 1.1.1.63
   Testosterone + NAD <=> Androstenedione + NADH + H+  (cytosol)
   Genes: lzy:LZ3411_0299 or oen:DSM07_06745

7. Testosterone 17-Beta-Dehydrogenase (Nadp+), EC 1.1.1.51, 1.1.1.64
   NADP + Testosterone <=> NADPH + H+ + Androstenedione  (cytosol)
   Genes: lzy:LZ3411_0299 or oen:DSM07_06745

8. Cortol:NAD+ oxidoreductase, EC 1.1.1.53
   Cortol + NAD <=> Urocortisol + NADH + H+  (cytosol)
   Genes: lbk:LVISKB_0165

9. Cortolone:NAD+ oxidoreductase, EC 1.1.1.53
   Cortolone + NAD <=> Urocortisone + NADH + H+  (cytosol)
   Genes: lbk:LVISKB_0165

10. 3Alpha,20Alpha,21-Trihydroxy-5Beta-Pregnane-11-One:Nad+ Oxidoreductase, EC 1.1.1.53
   3alpha,20alpha,21-Trihydroxy-5beta-pregnane-11-one + NAD <=> 5beta-Pregnane-3alpha,21-diol-11,20-dione + NADH + H+  (cytosol)
   Genes: lbk:LVISKB_0165

11. Pregnanediol:NAD+ oxidoreductase, EC 1.1.1.53
   Diol + NAD <=> 3alpha-Hydroxy-5beta-pregnane-20-one + NADH + H+  (cytosol)
   Genes: lbk:LVISKB_0165